Shewanella_baltica_A7_bc53_testmultiplegenomes (TheMEMOLab/SalmonMicrobialGenomeAtlas_SMGA): Glutathione metabolism
Organism: Shewanella baltica
6 reactions and 17 genes.
The model file names no subsystems; reactions are grouped by the subsystem or pathway that their identifiers have in BiGG, VMH, KEGG or MetaCyc, so a group may be only a fragment of its pathway.

reaction | equation | compartment | EC | gene rule | PMID
glutathione NADP plus oxidoreductase | Nicotinamide adenine dinucleotide phosphate + 2 Reduced glutathione => H+ + Nicotinamide adenine dinucleotide phosphate - reduced + Oxidized glutathione | cytosol | 1.6.4.2, 1.8.1.7 | Shewanella_baltica_A7_bc53__testmultiplegenomes.RAST.CDS.4788 | -
glutathione hydrogen peroxide oxidoreductase | Hydrogen peroxide + 2 Reduced glutathione => 2 H2O + Oxidized glutathione | cytosol | 1.11.1.9 | Shewanella_baltica_A7_bc53__testmultiplegenomes.RAST.CDS.1499 or Shewanella_baltica_A7_bc53__testmultiplegenomes.RAST.CDS.3384 | -
glutathione gamma glutamylaminopeptidase | H2O + Reduced glutathione <=> L-Glutamate + Cys Gly | cytosol | 2.3.2.2, 3.4.19.13 | Shewanella_baltica_A7_bc53__testmultiplegenomes.RAST.CDS.725 or Shewanella_baltica_A7_bc53__testmultiplegenomes.RAST.CDS.1906 | -
L cysteinylglycine dipeptidase | H2O + Cys Gly <=> Glycine + L-Cysteine | cytosol | 3.4.11.1, 3.4.11.2, 3.4.11.23 | Shewanella_baltica_A7_bc53__testmultiplegenomes.RAST.CDS.3271 or (Shewanella_baltica_A7_bc53__testmultiplegenomes.RAST.CDS.2794 or Shewanella_baltica_A7_bc53__testmultiplegenomes.RAST.CDS.2793 or Shewanella_baltica_A7_bc53__testmultiplegenomes.RAST.CDS.2736) or (Shewanella_baltica_A7_bc53__testmultiplegenomes.RAST.CDS.2161 or Shewanella_baltica_A7_bc53__testmultiplegenomes.RAST.CDS.962) or (Shewanella_baltica_A7_bc53__testmultiplegenomes.RAST.CDS.3474 or Shewanella_baltica_A7_bc53__testmultiplegenomes.RAST.CDS.924 or Shewanella_baltica_A7_bc53__testmultiplegenomes.RAST.CDS.923) or (Shewanella_baltica_A7_bc53__testmultiplegenomes.RAST.CDS.2736 or Shewanella_baltica_A7_bc53__testmultiplegenomes.RAST.CDS.2793 or Shewanella_baltica_A7_bc53__testmultiplegenomes.RAST.CDS.2794) or Shewanella_baltica_A7_bc53__testmultiplegenomes.RAST.CDS.3965 | -
L glutamate L cysteine gamma ligase ADP forming | ATP + L-Glutamate + L-Cysteine => H+ + ADP + Phosphate + Gamma-L-Glutamyl-L-cysteine | cytosol | 6.3.2.2 | Shewanella_baltica_A7_bc53__testmultiplegenomes.RAST.CDS.3680 | -
gamma L glutamyl L cysteine glycine ligase ADP forming | ATP + Glycine + Gamma-L-Glutamyl-L-cysteine => H+ + ADP + Phosphate + Reduced glutathione | cytosol | 6.3.2.3 | Shewanella_baltica_A7_bc53__testmultiplegenomes.RAST.CDS.4007 | -